Organism: Bos taurus
Category: Metabolite Pathway / Metabolic
Propagated by homology from SMP0022725

Summary
A triglyceride (TG, triacylglycerol, TAG, or triacylglyceride) is an ester derived from glycerol and three fatty acids. Triglycerides are the main constituents of body fat in humans and other animals, as well as vegetable fat. They are also present in the blood to enable the bidirectional transference of adipose fat and blood glucose from the liver, and are a major component of human skin oils. (Wikipedia) De novo biosynthesis of triglycerides is also known as the phosphatidic acid pathway, and it is mainly associated with the liver and adipose tissue. All membrane-localized enzymes are coloured dark green in the image. First, dihydroxyacetone phosphate (or glycerone phosphate) from glycolysis is used by the cytosolic enzyme glycerol-3-phosphate dehydrogenase [NAD(+)] to synthesize sn-glycerol 3-phosphate. Second, the mitochondrial outer membrane enzyme glycerol-3-phosphate acyltransferase esterifies an acyl-group to the sn-1 position of sn-glycerol 3-phosphate to form 1-acyl-sn-glycerol 3-phosphate (lysophosphatidic acid or LPA). The next three steps are localized to the endoplasmic reticulum membrane. The enzyme 1-acyl-sn-glycerol-3-phosphate acyltransferase converts LPA into phosphatidic acid (1,2-diacyl-sn-glycerol 3-phosphate) by esterifying an acyl-group to the sn-2 position of the glycerol backbone. Next, magnesium-dependent phosphatidate phosphatase catalyzes the conversion of phosphatidic acid into diacylglycerol. Last, the enzyme diacylglycerol O-acyltransferase synthesizes triacylglycerol from diacylglycerol and a fatty acyl-CoA.

Proteins
Glycerol-3-phosphate dehydrogenase [NAD(+)], cytoplasmic (GPD1, Q5EA88)

Metabolites
Coenzyme A; DG(20:1(11Z)/18:1(9Z)/0:0); Dihydroxyacetone phosphate; Glycerol 3-phosphate; Gondoyl-CoA; Hydrogen Ion; LysoPA(20:1(11Z)/0:0); NAD; NADH; Oleoyl-CoA; PA(20:1(11Z)/18:1(9Z)); Phosphate; TG(20:1(11Z)/18:1(9Z)/20:1(11Z)); Water

Reactions among these elements
1. Dihydroxyacetone phosphate + NADH => Glycerol 3-phosphate + NAD; catalysed by Glycerol-3-phosphate dehydrogenase [NAD(+)], cytoplasmic (GPD1)
2. Gondoyl-CoA + Glycerol 3-phosphate => Coenzyme A + LysoPA(20:1(11Z)/0:0); catalysed by Glycerol-3-phosphate acyltransferase (GNPAT)
3. LysoPA(20:1(11Z)/0:0) + Oleoyl-CoA => Coenzyme A + PA(20:1(11Z)/18:1(9Z)); catalysed by 1-Acyl-sn-glycerol-3-phosphate acyltransferase
4. PA(20:1(11Z)/18:1(9Z)) + Water => DG(20:1(11Z)/18:1(9Z)/0:0) + Phosphate; catalysed by Phosphatidate phosphatase
5. DG(20:1(11Z)/18:1(9Z)/0:0) + Gondoyl-CoA => TG(20:1(11Z)/18:1(9Z)/20:1(11Z)) + Coenzyme A; catalysed by Diacylglycerol O-acyltransferase

References
PMID 16305752, PMID 16276094, PMID 11860120, PMID 19393038, PMID 11827942, PMID 12077321

Pathway: De Novo Triacylglycerol Biosynthesis TG(20:1(11Z)/18:1(9Z)/20:1(11Z)) (SMP0155405)